# Cardiolipin Biosynthesis CL(i-12:0/i-17:0/i-12:0/i-16:0) (SMP0052796, PW053704)

Organism: Homo sapiens
Category: Disease

## Steps
1. NADH + Dihydroxyacetone phosphate + Hydrogen Ion => NAD + Glycerol 3-phosphate; catalysed by Glycerol-3-phosphate dehydrogenase [NAD(+)], cytoplasmic (GPD1)
2. Isododecanoyl-CoA + Glycerol 3-phosphate => Coenzyme A + LPA(i-12:0/0:0); catalysed by Glycerol-3-phosphate acyltransferase 1, mitochondrial (GPAM)
3. LPA(i-12:0/0:0) + Isoheptadecanoyl-CoA => Coenzyme A + PA(i-12:0/i-17:0); catalysed by 1-acyl-sn-glycerol-3-phosphate acyltransferase epsilon (AGPAT5)
4. Cytidine triphosphate + PA(i-12:0/i-17:0) => CDP-DG(i-12:0/i-17:0) + Pyrophosphate; catalysed by Phosphatidate cytidylyltransferase 2 (CDS2); EC 2.7.7.41
5. CDP-DG(i-12:0/i-17:0) + Glycerol 3-phosphate => Cytidine monophosphate + PGP(i-12:0/i-17:0); catalysed by CDP-diacylglycerol--glycerol-3-phosphate 3-phosphatidyltransferase, mitochondrial (PGS1); EC 2.7.8.5
6. PGP(i-12:0/i-17:0) + Water => PG(i-12:0/i-17:0) + Phosphate; catalysed by Phosphatidylglycerophosphatase and protein-tyrosine phosphatase 1 (PTPMT1)
7. CDP-DG(i-12:0/i-16:0) + PG(i-12:0/i-17:0) => Cytidine monophosphate + CL(i-12:0/i-17:0/i-12:0/i-16:0); catalysed by Cardiolipin synthase (CRLS1)

## Linked pathways
Glycolysis via Dihydroxyacetone phosphate

## Proteins
Phosphatidate cytidylyltransferase 2 (CDS2, O95674); Cardiolipin synthase (CRLS1, Q9UJA2); CDP-diacylglycerol--glycerol-3-phosphate 3-phosphatidyltransferase, mitochondrial (PGS1, Q32NB8); Glycerol-3-phosphate acyltransferase 1, mitochondrial (GPAM, Q9HCL2); Glycerol-3-phosphate dehydrogenase [NAD(+)], cytoplasmic (GPD1, P21695); Phosphatidylglycerophosphatase and protein-tyrosine phosphatase 1 (PTPMT1, Q8WUK0); 1-acyl-sn-glycerol-3-phosphate acyltransferase epsilon (AGPAT5, Q9NUQ2)

## Metabolites
CDP-DG(i-12:0/i-16:0); CDP-DG(i-12:0/i-17:0); CL(i-12:0/i-17:0/i-12:0/i-16:0); Coenzyme A; Cytidine monophosphate; Cytidine triphosphate; Dihydroxyacetone phosphate; Glycerol 3-phosphate; Hydrogen Ion; Isododecanoyl-CoA; Isoheptadecanoyl-CoA; LPA(i-12:0/0:0); NAD; NADH; PA(i-12:0/i-17:0); PG(i-12:0/i-17:0); PGP(i-12:0/i-17:0); Phosphate; Pyrophosphate; Water

## Description
Cardiolipin (CL) is an important component of the inner mitochondrial membrane where it constitutes about 20% of the total lipid composition. It is essential for the optimal function of numerous enzymes that are involved in mitochondrial energy metabolism. (Wikipedia) Cardiolipin biosynthesis occurs mainly in the mitochondria, but there also exists an alternative synthesis route for CDP-diacylglycerol that takes place in the endoplasmic reticulum. This second route may supplement this pathway. All membrane-localized enzymes are coloured dark green in the image. First, dihydroxyacetone phosphate (or glycerone phosphate) from glycolysis is used by the cytosolic enzyme glycerol-3-phosphate dehydrogenase [NAD(+)] to synthesize sn-glycerol 3-phosphate. Second, the mitochondrial outer membrane enzyme glycerol-3-phosphate acyltransferase esterifies an acyl-group to the sn-1 position of sn-glycerol 3-phosphate to form 1-acyl-sn-glycerol 3-phosphate (lysophosphatidic acid or LPA). Third, the enzyme 1-acyl-sn-glycerol-3-phosphate acyltransferase converts LPA into phosphatidic acid (PA or 1,2-diacyl-sn-glycerol 3-phosphate) by esterifying an acyl-group to the sn-2 position of the glycerol backbone. PA is then transferred to the inner mitochondrial membrane to continue cardiolipin synthesis. Fourth, magnesium-dependent phosphatidate cytidylyltransferase catalyzes the conversion of PA into CDP-diacylglycerol. Fifth, CDP-diacylglycerol--glycerol-3-phosphate 3-phosphatidyltransferase synthesizes phosphatidylglycerophosphate (PGP). Sixth, phosphatidylglycerophosphatase and protein-tyrosine phosphatase dephosphorylates PGP to form phosphatidylglycerol (PG). Last, cardiolipin synthase catalyzes the synthesis of cardiolipin by transferring a phosphatidyl group from a second CDP-diacylglycerol to PG. It requires a divalent metal cation cofactor. Newly synthesized cardiolipins undergo remodeling, a process carried out by the enzyme tafazzin. A mutated tafazzin gene disrupts this post-synthetic remodeling and causes Barth syndrome (BTHS), an X-linked human disease (PMID: 16973164). BTHS patients seem to lack acyl specificity and consequently, many potential cardiolipin species can exist (PMID: 16226238).

## References
PMID 16678169, PMID 21173190, PMID 22409430, PMID 18238778, PMID 16460752, PMID 24549054, PMID 7772607, PMID 14702039, PMID 17974005